Pathway: Biosynthesis of cofactors - Sutterella faecalis
KEGG pathway sutk01240
Organism: Sutterella faecalis (Prokaryotes > Bacteria > Betaproteobacteria > Sutterella)
Projected from a reference pathway through KEGG orthologs, so not all of it need apply to this organism.
Class: Pathway map

## Heme biosynthesis, plants and bacteria, glutamate => heme (module M00121, complete in this genome)
1. L-Glutamate => L-Glutamyl-tRNA(Glu). tRNA(Glu) + L-Glutamate + ATP <=> L-Glutamyl-tRNA(Glu) + Diphosphate + AMP (R05578, EC 6.1.1.17). Catalysed by glutamyl-tRNA synthetase: gltX (FG381_05090).
2. L-Glutamyl-tRNA(Glu) => (S)-4-Amino-5-oxopentanoate. L-Glutamyl-tRNA(Glu) + NADPH + H+ <=> (S)-4-Amino-5-oxopentanoate + tRNA(Glu) + NADP+ (R04109, EC 1.2.1.70). Catalysed by glutamyl-tRNA reductase: FG381_08690.
3. (S)-4-Amino-5-oxopentanoate => 5-Aminolevulinate. 5-Aminolevulinate <=> (S)-4-Amino-5-oxopentanoate (R02272, EC 5.4.3.8). Catalysed by glutamate-1-semialdehyde 2,1-aminomutase: hemL (FG381_09010).
4. 5-Aminolevulinate => Porphobilinogen. 2 5-Aminolevulinate <=> Porphobilinogen + 2 H2O (R00036, EC 4.2.1.24). Catalysed by porphobilinogen synthase: hemB (FG381_08545).
5. Porphobilinogen => Hydroxymethylbilane. 4 Porphobilinogen + H2O <=> Hydroxymethylbilane + 4 Ammonia (R00084, EC 2.5.1.61). Catalysed by hydroxymethylbilane synthase: hemC (FG381_06350).
6. Hydroxymethylbilane => Uroporphyrinogen III. Hydroxymethylbilane <=> Uroporphyrinogen III + H2O (R03165, EC 4.2.1.75). Catalysed by uroporphyrinogen-III synthase: FG381_06345.
7. Uroporphyrinogen III => Coproporphyrinogen III. Uroporphyrinogen III <=> Coproporphyrinogen III + 4 CO2 (R03197, EC 4.1.1.37). Catalysed by uroporphyrinogen decarboxylase: FG381_08065.
8. Coproporphyrinogen III => Protoporphyrinogen IX. Coproporphyrinogen III + 2 S-Adenosyl-L-methionine <=> Protoporphyrinogen IX + 2 CO2 + 2 L-Methionine + 2 5'-Deoxyadenosine (R06895, EC 1.3.98.3). Catalysed by oxygen-independent coproporphyrinogen III oxidase: hemN (FG381_04845).
9. Protoporphyrinogen IX => Protoporphyrin. Protoporphyrinogen IX + 3 Quinone <=> Protoporphyrin + 3 Hydroquinone (R09489, EC 1.3.5.3). Catalysed by menaquinone-dependent protoporphyrinogen oxidase: hemG (FG381_06790).
10. Protoporphyrin => Heme. Protoporphyrin + Fe2+ <=> Heme + 2 H+ (R00310, EC 4.98.1.1). Catalysed by protoporphyrin/coproporphyrin ferrochelatase: FG381_06745.

## Tetrahydrofolate biosynthesis, GTP => THF (module M00126, complete in this genome)
1. GTP => Formamidopyrimidine nucleoside triphosphate. GTP + H2O <=> Formamidopyrimidine nucleoside triphosphate (R00428, EC 3.5.4.16). Catalysed by GTP cyclohydrolase IB: FG381_08300.
2. Formamidopyrimidine nucleoside triphosphate => 2,5-Diaminopyrimidine nucleoside triphosphate. Formamidopyrimidine nucleoside triphosphate + H2O <=> 2,5-Diaminopyrimidine nucleoside triphosphate + Formate (R05046, EC 3.5.4.16). Catalysed by GTP cyclohydrolase IB: FG381_08300.
3. 2,5-Diaminopyrimidine nucleoside triphosphate <=> 2,5-Diamino-6-(5'-triphosphoryl-3',4'-trihydroxy-2'-oxopentyl)-amino-4-oxopyrimidine (R05048, EC 3.5.4.16). Catalysed by GTP cyclohydrolase IB: FG381_08300.
4. 2,5-Diamino-6-(5'-triphosphoryl-3',4'-trihydroxy-2'-oxopentyl)-amino-4-oxopyrimidine => 7,8-Dihydroneopterin 3'-triphosphate. 7,8-Dihydroneopterin 3'-triphosphate + H2O <=> 2,5-Diamino-6-(5'-triphosphoryl-3',4'-trihydroxy-2'-oxopentyl)-amino-4-oxopyrimidine (R04639, EC 3.5.4.16). Catalysed by GTP cyclohydrolase IB: FG381_08300.
5. 7,8-Dihydroneopterin 3'-triphosphate => Dihydroneopterin phosphate. Reaction R04638. No gene is listed for this step.
6. Dihydroneopterin phosphate => 7,8-Dihydroneopterin. Reaction R04621. No gene is listed for this step.
* Alternative to steps 5-6: 7,8-Dihydroneopterin 3'-triphosphate => 7,8-Dihydroneopterin. 7,8-Dihydroneopterin 3'-triphosphate + 3 H2O <=> 7,8-Dihydroneopterin + 3 Orthophosphate (R04620, EC 3.1.3.1). Catalysed by alkaline phosphatase: FG381_12495.
7. 7,8-Dihydroneopterin => 6-(Hydroxymethyl)-7,8-dihydropterin. 7,8-Dihydroneopterin <=> Glycolaldehyde + 6-(Hydroxymethyl)-7,8-dihydropterin (R03504, EC 4.1.2.25). Catalysed by 7,8-dihydroneopterin aldolase/epimerase/oxygenase: FG381_07625.
8. 6-(Hydroxymethyl)-7,8-dihydropterin => 6-Hydroxymethyl-7,8-dihydropterin diphosphate. ATP + 6-(Hydroxymethyl)-7,8-dihydropterin <=> AMP + 6-Hydroxymethyl-7,8-dihydropterin diphosphate (R03503, EC 2.7.6.3). Catalysed by 2-amino-4-hydroxy-6-hydroxymethyldihydropteridine diphosphokinase: folK (FG381_09425).
9. From the product of step 7: 6-(Hydroxymethyl)-7,8-dihydropterin => Dihydropteroate. 6-(Hydroxymethyl)-7,8-dihydropterin + 4-Aminobenzoate <=> Dihydropteroate + H2O (R03066, EC 2.5.1.15). Catalysed by dihydropteroate synthase: folP (FG381_06275).
10. From the product of step 8: 6-Hydroxymethyl-7,8-dihydropterin diphosphate => Dihydropteroate. 6-Hydroxymethyl-7,8-dihydropterin diphosphate + 4-Aminobenzoate <=> Diphosphate + Dihydropteroate (R03067, EC 2.5.1.15). Catalysed by dihydropteroate synthase: folP.
11. Dihydropteroate => Dihydrofolate. ATP + Dihydropteroate + L-Glutamate <=> ADP + Orthophosphate + Dihydrofolate (R02237, EC 6.3.2.12, 6.3.2.17). Catalysed by dihydrofolate synthase / folylpolyglutamate synthase: FG381_10720.
12. Dihydrofolate <=> Tetrahydrofolate. Tetrahydrofolate + NAD+ <=> Dihydrofolate + NADH + H+ (R00936, EC 1.5.1.3). Catalysed by dihydrofolate reductase: FG381_04870. Alternatively: Tetrahydrofolate + NADP+ <=> Dihydrofolate + NADPH + H+ (R00939, EC 1.5.1.3). Catalysed by dihydrofolate reductase: FG381_04870.

## Pyrimidine ribonucleotide biosynthesis, UMP => UDP/UTP,CDP/CTP (module M00052, complete in this genome)
1. UMP <=> UDP. ATP + UMP <=> ADP + UDP (R00158, EC 2.7.4.22). Catalysed by uridylate kinase: FG381_11110.
2. UDP <=> UTP. ATP + UDP <=> ADP + UTP (R00156, EC 2.7.4.6). Catalysed by nucleoside-diphosphate kinase: FG381_05850.
3. UTP => CTP. ATP + UTP + Ammonia <=> ADP + Orthophosphate + CTP (R00571, EC 6.3.4.2). Catalysed by CTP synthase: FG381_10435. Alternatively: ATP + UTP + L-Glutamine + H2O <=> ADP + Orthophosphate + CTP + L-Glutamate (R00573, EC 6.3.4.2). Catalysed by CTP synthase: FG381_10435.
4. CTP <=> CDP. ATP + CDP <=> ADP + CTP (R00570, EC 2.7.4.6). Catalysed by nucleoside-diphosphate kinase: FG381_05850.

## Coenzyme A biosynthesis, pantothenate => CoA (module M00120, complete in this genome)
1. Pantothenate => D-4'-Phosphopantothenate. ATP + Pantothenate <=> ADP + D-4'-Phosphopantothenate (R03018, EC 2.7.1.33). Catalysed by type III pantothenate kinase: FG381_07905.
2. D-4'-Phosphopantothenate => (R)-4'-Phosphopantothenoyl-L-cysteine. CTP + D-4'-Phosphopantothenate + L-Cysteine <=> CMP + Diphosphate + (R)-4'-Phosphopantothenoyl-L-cysteine (R04231, EC 6.3.2.5). Catalysed by phosphopantothenoylcysteine decarboxylase / phosphopantothenate---cysteine ligase: coaBC (FG381_10175).
3. (R)-4'-Phosphopantothenoyl-L-cysteine => Pantetheine 4'-phosphate. (R)-4'-Phosphopantothenoyl-L-cysteine <=> Pantetheine 4'-phosphate + CO2 (R03269, EC 4.1.1.36). Catalysed by phosphopantothenoylcysteine decarboxylase / phosphopantothenate---cysteine ligase: coaBC.
4. Pantetheine 4'-phosphate => Dephospho-CoA. ATP + Pantetheine 4'-phosphate <=> Diphosphate + Dephospho-CoA (R03035, EC 2.7.7.3). Catalysed by pantetheine-phosphate adenylyltransferase: coaD (FG381_07480).
5. Dephospho-CoA => CoA. ATP + Dephospho-CoA <=> ADP + CoA (R00130, EC 2.7.1.24). Catalysed by dephospho-CoA kinase: FG381_09155.

## Molybdenum cofactor biosynthesis, GTP => molybdenum cofactor (module M00880, complete in this genome)
1. GTP => (8S)-3',8-Cyclo-7,8-dihydroguanosine 5'-triphosphate. GTP + S-Adenosyl-L-methionine + Reduced acceptor <=> (8S)-3',8-Cyclo-7,8-dihydroguanosine 5'-triphosphate + 5'-Deoxyadenosine + L-Methionine + Acceptor (R09394, EC 4.1.99.22). Catalysed by GTP 3',8-cyclase: moaA (FG381_05470).
2. (8S)-3',8-Cyclo-7,8-dihydroguanosine 5'-triphosphate => Precursor Z. (8S)-3',8-Cyclo-7,8-dihydroguanosine 5'-triphosphate + H2O <=> Precursor Z + Diphosphate (R11372, EC 4.6.1.17). Catalysed by cyclic pyranopterin monophosphate synthase: moaC (FG381_06920).
3. Precursor Z => Molybdopterin. Precursor Z + 2 Thiocarboxy-[sulfur-carrier protein] <=> Molybdopterin + 2 Sulfur-carrier protein (R09395, EC 2.8.1.12). Catalysed by molybdopterin synthase catalytic subunit: moaE (FG381_05505).
4. Molybdopterin => Adenylated molybdopterin. ATP + Molybdopterin <=> Diphosphate + Adenylated molybdopterin (R09726, EC 2.7.7.75). Catalysed by molybdopterin adenylyltransferase: FG381_09445.
5. Adenylated molybdopterin => Molybdoenzyme molybdenum cofactor. Adenylated molybdopterin + Molybdate <=> Molybdoenzyme molybdenum cofactor + AMP + H2O (R09735, EC 2.10.1.1). Catalysed by molybdopterin molybdotransferase: FG381_05515, FG381_06220.

## Adenine ribonucleotide biosynthesis, IMP => ADP,ATP (module M00049, complete in this genome)
1. IMP => N6-(1,2-Dicarboxyethyl)-AMP. GTP + IMP + L-Aspartate <=> GDP + Orthophosphate + N6-(1,2-Dicarboxyethyl)-AMP (R01135, EC 6.3.4.4). Catalysed by adenylosuccinate synthase: FG381_05765.
2. N6-(1,2-Dicarboxyethyl)-AMP => AMP. N6-(1,2-Dicarboxyethyl)-AMP <=> Fumarate + AMP (R01083, EC 4.3.2.2). Catalysed by adenylosuccinate lyase: purB (FG381_06590).
3. AMP => ADP. ATP + AMP <=> 2 ADP (R00127, EC 2.7.4.3). Catalysed by adenylate kinase: FG381_10060.
4. ADP => ATP. ATP + NDP <=> ADP + Nucleoside triphosphate (R00331, EC 2.7.4.6). Catalysed by nucleoside-diphosphate kinase: FG381_05850.

## C1-unit interconversion, prokaryotes (module M00140, complete in this genome)
1. Tetrahydrofolate => 5,10-Methylenetetrahydrofolate. 5,10-Methylenetetrahydrofolate + Glycine + H2O <=> Tetrahydrofolate + L-Serine (R00945, EC 2.1.2.1). Catalysed by glycine hydroxymethyltransferase: FG381_08905.
2. 5,10-Methylenetetrahydrofolate <=> 5,10-Methenyltetrahydrofolate. 5,10-Methylenetetrahydrofolate + NADP+ <=> 5,10-Methenyltetrahydrofolate + NADPH (R01220, EC 1.5.1.5). Catalysed by methylenetetrahydrofolate dehydrogenase (NADP+) / methenyltetrahydrofolate cyclohydrolase: folD (FG381_09865).
3. 5,10-Methenyltetrahydrofolate <=> 10-Formyltetrahydrofolate. 5,10-Methenyltetrahydrofolate + H2O <=> 10-Formyltetrahydrofolate + H+ (R01655, EC 3.5.4.9). Catalysed by methylenetetrahydrofolate dehydrogenase (NADP+) / methenyltetrahydrofolate cyclohydrolase: folD.
4. 10-Formyltetrahydrofolate => Tetrahydrofolate. Tetrahydrofolate + Formate + ATP <=> ADP + Orthophosphate + 10-Formyltetrahydrofolate (R00943, EC 6.3.4.3). Catalysed by formate--tetrahydrofolate ligase: FG381_11455.

## Pimeloyl-ACP biosynthesis, BioC-BioH pathway, malonyl-ACP => pimeloyl-ACP (module M00572, partly present)
1. Malonyl-[acyl-carrier protein] => Malonyl-[acp] methyl ester. Reaction R09543. No gene is listed for this step.
2. Malonyl-[acp] methyl ester => 3-Ketoglutaryl-[acp] methyl ester. Malonyl-[acp] methyl ester + Malonyl-[acyl-carrier protein] <=> 3-Ketoglutaryl-[acp] methyl ester + CO2 + Acyl-carrier protein (R10115, EC 2.3.1.179, 2.3.1.41). Catalysed by 3-oxoacyl-[acyl-carrier-protein] synthase I: FG381_02675; 3-oxoacyl-[acyl-carrier-protein] synthase II: FG381_02690, fabF (FG381_05335).
3. 3-Ketoglutaryl-[acp] methyl ester => 3-Hydroxyglutaryl-[acp] methyl ester. 3-Ketoglutaryl-[acp] methyl ester + NADPH + H+ <=> 3-Hydroxyglutaryl-[acp] methyl ester + NADP+ (R10116, EC 1.1.1.100). Catalysed by 3-oxoacyl-[acyl-carrier protein] reductase: fabG (FG381_02685), fabG (FG381_05345).
4. 3-Hydroxyglutaryl-[acp] methyl ester => Enoylglutaryl-[acp] methyl ester. 3-Hydroxyglutaryl-[acp] methyl ester <=> Enoylglutaryl-[acp] methyl ester + H2O (R10117, EC 4.2.1.59). Catalysed by 3-hydroxyacyl-[acyl-carrier-protein] dehydratase: fabZ (FG381_03965).
5. Enoylglutaryl-[acp] methyl ester => Glutaryl-[acp] methyl ester. Enoylglutaryl-[acp] methyl ester + NADPH + H+ <=> Glutaryl-[acp] methyl ester + NADP+ (R10118, EC 1.3.1.10). Catalysed by enoyl-[acyl-carrier protein] reductase I: fabI (FG381_09570).
6. Glutaryl-[acp] methyl ester => 3-Ketopimeloyl-[acp] methyl ester. Glutaryl-[acp] methyl ester + Malonyl-[acyl-carrier protein] <=> 3-Ketopimeloyl-[acp] methyl ester + CO2 + Acyl-carrier protein (R10119, EC 2.3.1.179, 2.3.1.41). Catalysed by 3-oxoacyl-[acyl-carrier-protein] synthase I: FG381_02675; 3-oxoacyl-[acyl-carrier-protein] synthase II: FG381_02690, fabF.
7. 3-Ketopimeloyl-[acp] methyl ester => 3-Hydroxypimeloyl-[acp] methyl ester. 3-Ketopimeloyl-[acp] methyl ester + NADPH + H+ <=> 3-Hydroxypimeloyl-[acp] methyl ester + NADP+ (R10120, EC 1.1.1.100). Catalysed by 3-oxoacyl-[acyl-carrier protein] reductase: fabG.
8. 3-Hydroxypimeloyl-[acp] methyl ester => Enoylpimeloyl-[acp] methyl ester. 3-Hydroxypimeloyl-[acp] methyl ester <=> Enoylpimeloyl-[acp] methyl ester + H2O (R10121, EC 4.2.1.59). Catalysed by 3-hydroxyacyl-[acyl-carrier-protein] dehydratase: fabZ.
9. Enoylpimeloyl-[acp] methyl ester => Pimeloyl-[acyl-carrier protein] methyl ester. Enoylpimeloyl-[acp] methyl ester + NADPH + H+ <=> Pimeloyl-[acyl-carrier protein] methyl ester + NADP+ (R10122, EC 1.3.1.10). Catalysed by enoyl-[acyl-carrier protein] reductase I: fabI.
10. Pimeloyl-[acyl-carrier protein] methyl ester => Pimeloyl-[acyl-carrier protein]. Reaction R09725. No gene is listed for this step.

## Thiamine biosynthesis, prokaryotes, AIR (+ DXP/tyrosine) => TMP/TPP (module M00127, partly present)
1. Sulfur-carrier protein => Adenylyl-[sulfur-carrier protein]. Reaction R07459. No gene is listed for this step.
2. Adenylyl-[sulfur-carrier protein] => Thiocarboxy-[sulfur-carrier protein]. Reaction R07461. No gene is listed for this step.
3. New starting compound: L-Tyrosine => Iminoglycine. L-Tyrosine + S-Adenosyl-L-methionine + Reduced acceptor <=> Iminoglycine + 4-Cresol + 5'-Deoxyadenosine + L-Methionine + Acceptor (R10246, EC 4.1.99.19). Catalysed by 2-iminoacetate synthase: hydG (FG381_12055).
4. 1-Deoxy-D-xylulose 5-phosphate + Iminoglycine + Thiocarboxy-[sulfur-carrier protein] => 2-[(2R,5Z)-2-Carboxy-4-methylthiazol-5(2H)-ylidene]ethyl phosphate. Reaction R10247. No gene is listed for this step.
5. 2-[(2R,5Z)-2-Carboxy-4-methylthiazol-5(2H)-ylidene]ethyl phosphate => 2-(2-Carboxy-4-methylthiazol-5-yl)ethyl phosphate. Reaction R09977. No gene is listed for this step.
6. New starting compound: Aminoimidazole ribotide => 4-Amino-2-methyl-5-(phosphooxymethyl)pyrimidine. Aminoimidazole ribotide + S-Adenosyl-L-methionine <=> 4-Amino-2-methyl-5-(phosphooxymethyl)pyrimidine + 5'-Deoxyadenosine + L-Methionine + Formate + CO (R03472, EC 4.1.99.17). Catalysed by phosphomethylpyrimidine synthase: thiC (FG381_11475).
7. 4-Amino-2-methyl-5-(phosphooxymethyl)pyrimidine => 4-Amino-5-hydroxymethyl-2-methylpyrimidine diphosphate. ATP + 4-Amino-2-methyl-5-(phosphooxymethyl)pyrimidine <=> ADP + 4-Amino-5-hydroxymethyl-2-methylpyrimidine diphosphate (R04509, EC 2.7.4.7). Catalysed by hydroxymethylpyrimidine/phosphomethylpyrimidine kinase: thiD (FG381_07125).
8. 4-Amino-5-hydroxymethyl-2-methylpyrimidine diphosphate + 2-(2-Carboxy-4-methylthiazol-5-yl)ethyl phosphate => Thiamin monophosphate. 4-Amino-5-hydroxymethyl-2-methylpyrimidine diphosphate + 2-(2-Carboxy-4-methylthiazol-5-yl)ethyl phosphate <=> Thiamin monophosphate + Diphosphate + CO2 (R10712, EC 2.5.1.3). Catalysed by thiamine-phosphate pyrophosphorylase: thiE (FG381_09505).
9. Thiamin monophosphate => Thiamin diphosphate. ATP + Thiamin monophosphate <=> ADP + Thiamin diphosphate (R00617, EC 2.7.4.16). Catalysed by thiamine-monophosphate kinase: thiL (FG381_08940).

## De novo pyrimidine biosynthesis, glutamine (+ PRPP) => UMP (module M00051, partly present)
1. L-Glutamine => Carbamoyl phosphate. 2 ATP + L-Glutamine + HCO3- + H2O <=> 2 ADP + Orthophosphate + L-Glutamate + Carbamoyl phosphate (R00575, EC 6.3.5.5). Catalysed by carbamoyl-phosphate synthase large subunit: carB (FG381_02615); carbamoyl-phosphate synthase small subunit: carA (FG381_02620).
2. Carbamoyl phosphate => N-Carbamoyl-L-aspartate. Carbamoyl phosphate + L-Aspartate <=> Orthophosphate + N-Carbamoyl-L-aspartate (R01397, EC 2.1.3.2). Catalysed by aspartate carbamoyltransferase catalytic subunit: FG381_03620.
3. N-Carbamoyl-L-aspartate => (S)-Dihydroorotate. Reaction R01993. No gene is listed for this step.
4. (S)-Dihydroorotate => Orotate. (S)-Dihydroorotate + Quinone <=> Orotate + Hydroquinone (R01868, EC 1.3.5.2). Catalysed by dihydroorotate dehydrogenase: FG381_09910.
5. Orotate + 5-Phospho-alpha-D-ribose 1-diphosphate => Orotidine 5'-phosphate. Orotidine 5'-phosphate + Diphosphate <=> Orotate + 5-Phospho-alpha-D-ribose 1-diphosphate (R01870, EC 2.4.2.10). Catalysed by orotate phosphoribosyltransferase: FG381_03900, pyrE (FG381_07835).
6. Orotidine 5'-phosphate => UMP. Orotidine 5'-phosphate <=> UMP + CO2 (R00965, EC 4.1.1.23). Catalysed by orotidine-5'-phosphate decarboxylase: pyrF (FG381_08980).

## Menaquinone biosynthesis, chorismate (+ polyprenyl-PP) => menaquinol (module M00116, partly present)
1. Chorismate <=> Isochorismate. Reaction R01717. No gene is listed for this step.
2. Isochorismate => 2-Succinyl-5-enolpyruvyl-6-hydroxy-3-cyclohexene-1-carboxylate. Reaction R08165. No gene is listed for this step.
3. 2-Succinyl-5-enolpyruvyl-6-hydroxy-3-cyclohexene-1-carboxylate => (1R,6R)-6-Hydroxy-2-succinylcyclohexa-2,4-diene-1-carboxylate. Reaction R08166. No gene is listed for this step.
4. (1R,6R)-6-Hydroxy-2-succinylcyclohexa-2,4-diene-1-carboxylate => 2-Succinylbenzoate. 2-Succinylbenzoate + H2O <=> (1R,6R)-6-Hydroxy-2-succinylcyclohexa-2,4-diene-1-carboxylate (R04031, EC 4.2.1.113). Catalysed by o-succinylbenzoate synthase: menC (FG381_11025).
5. 2-Succinylbenzoate => 2-Succinylbenzoyl-CoA. ATP + 2-Succinylbenzoate + CoA <=> AMP + Diphosphate + 2-Succinylbenzoyl-CoA (R04030, EC 6.2.1.26). Catalysed by o-succinylbenzoate---CoA ligase: FG381_01130.
6. 2-Succinylbenzoyl-CoA => 1,4-Dihydroxy-2-naphthoyl-CoA. 2-Succinylbenzoyl-CoA <=> 1,4-Dihydroxy-2-naphthoyl-CoA + H2O (R07263, EC 4.1.3.36). Catalysed by naphthoate synthase: menB (FG381_01135).
7. 1,4-Dihydroxy-2-naphthoyl-CoA => 1,4-Dihydroxy-2-naphthoate. Reaction R07262. No gene is listed for this step.
8. 1,4-Dihydroxy-2-naphthoate + all-trans-Polyprenyl diphosphate => Demethylmenaquinol. all-trans-Polyprenyl diphosphate + 1,4-Dihydroxy-2-naphthoate <=> Demethylmenaquinol + Diphosphate + CO2 (R10757, EC 2.5.1.74). Catalysed by 1,4-dihydroxy-2-naphthoate polyprenyltransferase: menA (FG381_07925).
9. Demethylmenaquinol => Menaquinol. Demethylmenaquinol + S-Adenosyl-L-methionine <=> Menaquinol + S-Adenosyl-L-homocysteine (R09736, EC 2.1.1.163). Catalysed by demethylmenaquinone methyltransferase / 2-methoxy-6-polyprenyl-1,4-benzoquinol methylase: ubiE (FG381_08085).

## Pyridoxal phosphate biosynthesis, erythrose-4P => pyridoxal-P (module M00124, partly present)
1. D-Erythrose 4-phosphate <=> 4-Phospho-D-erythronate. Reaction R01825. No gene is listed for this step.
2. 4-Phospho-D-erythronate <=> 2-Oxo-3-hydroxy-4-phosphobutanoate. Reaction R04210. No gene is listed for this step.
3. 2-Oxo-3-hydroxy-4-phosphobutanoate <=> O-Phospho-4-hydroxy-L-threonine. O-Phospho-4-hydroxy-L-threonine + 2-Oxoglutarate <=> 2-Oxo-3-hydroxy-4-phosphobutanoate + L-Glutamate (R05085, EC 2.6.1.52). Catalysed by phosphoserine aminotransferase: serC (FG381_06405).
4. O-Phospho-4-hydroxy-L-threonine => 2-Amino-3-oxo-4-phosphonooxybutyrate. O-Phospho-4-hydroxy-L-threonine + NAD+ <=> 2-Amino-3-oxo-4-phosphonooxybutyrate + NADH + H+ (R05681, EC 1.1.1.262). Catalysed by 4-hydroxythreonine-4-phosphate dehydrogenase: pdxA (FG381_07065).
5. 2-Amino-3-oxo-4-phosphonooxybutyrate => 3-Amino-2-oxopropyl phosphate. 2-Amino-3-oxo-4-phosphonooxybutyrate <=> 3-Amino-2-oxopropyl phosphate + CO2 (R07406, EC 1.1.1.262). Catalysed by 4-hydroxythreonine-4-phosphate dehydrogenase: pdxA.
6. 3-Amino-2-oxopropyl phosphate => Pyridoxine phosphate. 3-Amino-2-oxopropyl phosphate + 1-Deoxy-D-xylulose 5-phosphate <=> Pyridoxine phosphate + Orthophosphate + 2 H2O (R05838, EC 2.6.99.2). Catalysed by pyridoxine 5-phosphate synthase: FG381_05305.
7. Pyridoxine phosphate => Pyridoxal phosphate. Reaction R00278. No gene is listed for this step.

## Further reactions
* Hydrogenobyrinate a,c diamide => Cob(II)yrinate a,c diamide. Hydrogenobyrinate a,c diamide + Cobalt ion + ATP + H2O <=> Cob(II)yrinate a,c diamide + Orthophosphate + ADP + H+ (R05227, EC 6.6.1.2). Catalysed by cobaltochelatase CobS: FG381_01220.
* 2,5-Diamino-6-(5-phospho-D-ribosylamino)pyrimidin-4(3H)-one => 5-Amino-6-(5'-phosphoribosylamino)uracil. 2,5-Diamino-6-(5-phospho-D-ribosylamino)pyrimidin-4(3H)-one + H2O <=> 5-Amino-6-(5'-phosphoribosylamino)uracil + Ammonia (R03459, EC 3.5.4.26). Catalysed by diaminohydroxyphosphoribosylaminopyrimidine deaminase / 5-amino-6-(5-phosphoribosylamino)uracil reductase: ribD (FG381_08915).
* 5-Amino-6-(5'-phosphoribosylamino)uracil => 5-Amino-6-(5'-phospho-D-ribitylamino)uracil. 5-Amino-6-(5'-phospho-D-ribitylamino)uracil + NADP+ <=> 5-Amino-6-(5'-phosphoribosylamino)uracil + NADPH + H+ (R03458, EC 1.1.1.193). Catalysed by diaminohydroxyphosphoribosylaminopyrimidine deaminase / 5-amino-6-(5-phosphoribosylamino)uracil reductase: ribD.
* 5-Amino-6-(1-D-ribitylamino)uracil + L-3,4-Dihydroxybutan-2-one 4-phosphate => 6,7-Dimethyl-8-(D-ribityl)lumazine. 5-Amino-6-(1-D-ribitylamino)uracil + L-3,4-Dihydroxybutan-2-one 4-phosphate <=> 6,7-Dimethyl-8-(D-ribityl)lumazine + 2 H2O + Orthophosphate (R04457, EC 2.5.1.78). Catalysed by 6,7-dimethyl-8-ribityllumazine synthase: FG381_08930.
* 6,7-Dimethyl-8-(D-ribityl)lumazine => Riboflavin. 2 6,7-Dimethyl-8-(D-ribityl)lumazine <=> Riboflavin + 5-Amino-6-(1-D-ribitylamino)uracil (R00066, EC 2.5.1.9). Catalysed by riboflavin synthase: FG381_08920.
* Riboflavin => FMN. ATP + Riboflavin <=> ADP + FMN (R00549, EC 2.7.1.26). Catalysed by riboflavin kinase / FMN adenylyltransferase: FG381_10190.
* FMN => FAD. ATP + FMN <=> Diphosphate + FAD (R00161, EC 2.7.7.2). Catalysed by riboflavin kinase / FMN adenylyltransferase: FG381_10190.
* 2-Methoxy-6-all-trans-polyprenyl-1,4-benzoquinol => 5-Methoxy-2-methyl-3-(all-trans-polyprenyl)benzene-1,4-diol. S-Adenosyl-L-methionine + 2-Methoxy-6-all-trans-polyprenyl-1,4-benzoquinol <=> S-Adenosyl-L-homocysteine + 5-Methoxy-2-methyl-3-(all-trans-polyprenyl)benzene-1,4-diol (R09737, EC 2.1.1.201). Catalysed by demethylmenaquinone methyltransferase / 2-methoxy-6-polyprenyl-1,4-benzoquinol methylase: ubiE.
* Coproporphyrin III => Fe-coproporphyrin III. Fe-coproporphyrin III + 2 H+ <=> Coproporphyrin III + Fe2+ (R11329, EC 4.99.1.9). Catalysed by protoporphyrin/coproporphyrin ferrochelatase: FG381_06745.
* L-Formylkynurenine => L-Kynurenine. L-Formylkynurenine + H2O <=> Formate + L-Kynurenine (R01959, EC 3.5.1.9). Catalysed by arylformamidase: FG381_06560.
* Nicotinate D-ribonucleotide => Deamino-NAD+. ATP + Nicotinate D-ribonucleotide <=> Diphosphate + Deamino-NAD+ (R03005, EC 2.7.7.18). Catalysed by nicotinate-nucleotide adenylyltransferase: nadD (FG381_06685).
* Deamino-NAD+ => NAD+. ATP + Deamino-NAD+ + L-Glutamine + H2O <=> AMP + Diphosphate + NAD+ + L-Glutamate (R00257, EC 6.3.5.1). Catalysed by NAD+ synthase (glutamine-hydrolysing): FG381_03300.
* D-Glucose 1-phosphate => UDP-glucose. UTP + D-Glucose 1-phosphate <=> Diphosphate + UDP-glucose (R00289, EC 2.7.7.9). Catalysed by UTP--glucose-1-phosphate uridylyltransferase: galU (FG381_07170).
* Thiamin monophosphate => Thiamine. Thiamin monophosphate + H2O <=> Thiamine + Orthophosphate (R02135, EC 3.1.3.1). Catalysed by alkaline phosphatase: FG381_12495.
* Dethiobiotin => Biotin. Dethiobiotin + Sulfur donor + 2 S-Adenosyl-L-methionine + 2 e- + 2 H+ <=> Biotin + 2 L-Methionine + 2 5'-Deoxyadenosine (R01078, EC 2.8.1.6). Catalysed by biotin synthase: hydE (FG381_01115), bioB (FG381_12255).
* L-Valine <=> 3-Methyl-2-oxobutanoic acid. L-Valine + 2-Oxoglutarate <=> 3-Methyl-2-oxobutanoic acid + L-Glutamate (R01214, EC 2.6.1.42). Catalysed by branched-chain amino acid aminotransferase: FG381_03210.
* 3-Aminopropanal => beta-Alanine. 3-Aminopropanal + NAD+ + H2O <=> beta-Alanine + NADH + H+ (R00904, EC 1.2.1.3). Catalysed by aldehyde dehydrogenase (NAD+): FG381_02705, FG381_04580.
* Phylloquinone => Phylloquinol. Phylloquinone + NADH + H+ <=> Phylloquinol + NAD+ (R03816, EC 1.6.5.2). Catalysed by NAD(P)H dehydrogenase (quinone): FG381_02740, FG381_09750.
* GTP => 7,8-Dihydroneopterin 3'-triphosphate. GTP + H2O <=> 7,8-Dihydroneopterin 3'-triphosphate + Formate (R00424, EC 3.5.4.16). Catalysed by GTP cyclohydrolase IB: FG381_08300.
* 4-Methyl-5-(2-phosphooxyethyl)thiazole + 4-Amino-5-hydroxymethyl-2-methylpyrimidine diphosphate => Thiamin monophosphate. 4-Amino-5-hydroxymethyl-2-methylpyrimidine diphosphate + 4-Methyl-5-(2-phosphooxyethyl)thiazole <=> Diphosphate + Thiamin monophosphate (R03223, EC 2.5.1.3). Catalysed by thiamine-phosphate pyrophosphorylase: thiE.
* Menaquinone => Menaquinol. Menaquinone + H+ + NADH <=> Menaquinol + NAD+ (R02964, EC 1.6.5.2). Catalysed by NAD(P)H dehydrogenase (quinone): FG381_02740, FG381_09750.
* NAD+ => NADP+. ATP + NAD+ <=> ADP + NADP+ (R00104, EC 2.7.1.23). Catalysed by NAD+ kinase: ppnK (FG381_09580).
* Dihydrofolate <=> Folate. Dihydrofolate + NAD+ <=> Folate + NADH + H+ (R02235, EC 1.5.1.3). Catalysed by dihydrofolate reductase: FG381_04870.
* Folate => Tetrahydrofolate. Tetrahydrofolate + 2 NAD+ <=> Folate + 2 NADH + 2 H+ (R00937, EC 1.5.1.3). Catalysed by dihydrofolate reductase: FG381_04870.
* Tetrahydrofolate <=> THF-L-glutamate. ATP + Tetrahydrofolate + L-Glutamate <=> ADP + Orthophosphate + THF-L-glutamate (R00942, EC 6.3.2.17). Catalysed by dihydrofolate synthase / folylpolyglutamate synthase: FG381_10720.
* Folate => Tetrahydrofolate. Tetrahydrofolate + 2 NADP+ <=> Folate + 2 NADPH + 2 H+ (R00940, EC 1.5.1.3). Catalysed by dihydrofolate reductase: FG381_04870.
* Dihydrofolate <=> Folate. Dihydrofolate + NADP+ <=> Folate + NADPH + H+ (R02236, EC 1.5.1.3). Catalysed by dihydrofolate reductase: FG381_04870.
* Thiamine => 5-(2-Hydroxyethyl)-4-methylthiazole + 4-Amino-5-hydroxymethyl-2-methylpyrimidine. Thiamine + H2O <=> 4-Amino-5-hydroxymethyl-2-methylpyrimidine + 5-(2-Hydroxyethyl)-4-methylthiazole + H+ (R02133, EC 3.5.99.2). Catalysed by thiaminase (transcriptional activator TenA): FG381_12215.
* 4-Amino-5-hydroxymethyl-2-methylpyrimidine => 4-Amino-2-methyl-5-(phosphooxymethyl)pyrimidine. ATP + 4-Amino-5-hydroxymethyl-2-methylpyrimidine <=> ADP + 4-Amino-2-methyl-5-(phosphooxymethyl)pyrimidine (R03471, EC 2.7.1.49). Catalysed by hydroxymethylpyrimidine/phosphomethylpyrimidine kinase: thiD.
* 5-(2-Hydroxyethyl)-4-methylthiazole => 4-Methyl-5-(2-phosphooxyethyl)thiazole. ATP + 5-(2-Hydroxyethyl)-4-methylthiazole <=> ADP + 4-Methyl-5-(2-phosphooxyethyl)thiazole (R04448, EC 2.7.1.50). Catalysed by hydroxyethylthiazole kinase: thiM (FG381_09510).
* L-Methionine => S-Adenosyl-L-methionine. Orthophosphate + Diphosphate + S-Adenosyl-L-methionine <=> ATP + L-Methionine + H2O (R00177, EC 2.5.1.6). Catalysed by S-adenosylmethionine synthetase: FG381_07590.
* Nicotinate => Nicotinate D-ribonucleotide. Nicotinate D-ribonucleotide + Diphosphate + ADP + Orthophosphate <=> Nicotinate + 5-Phospho-alpha-D-ribose 1-diphosphate + ATP + H2O + H+ (R01724, EC 6.3.4.21). Catalysed by nicotinate phosphoribosyltransferase: pncB (FG381_05290).
* L-Cysteine => [Enzyme]-S-sulfanylcysteine. [Enzyme]-cysteine + L-Cysteine <=> [Enzyme]-S-sulfanylcysteine + L-Alanine (R07460, EC 2.8.1.7). Catalysed by cysteine desulfurase: FG381_06160.
* 7,8-Dihydrobiopterin => Tetrahydrobiopterin. Tetrahydrobiopterin + NADP+ <=> 7,8-Dihydrobiopterin + NADPH + H+ (R11765, EC 1.5.1.3). Catalysed by dihydrofolate reductase: FG381_04870.
* THF-polyglutamate <=> THF-polyglutamate. ATP + THF-polyglutamate(n) + L-Glutamate <=> ADP + Orthophosphate + THF-polyglutamate(n+1) (R04241, EC 6.3.2.17). Catalysed by dihydrofolate synthase / folylpolyglutamate synthase: FG381_10720.

## Modules complete in this genome
* Tetrahydrofolate biosynthesis, GTP => THF (M00126)
* Adenine ribonucleotide biosynthesis, IMP => ADP,ATP (M00049)
* Pyrimidine ribonucleotide biosynthesis, UMP => UDP/UTP,CDP/CTP (M00052)
* C1-unit interconversion, prokaryotes (M00140)
* Coenzyme A biosynthesis, pantothenate => CoA (M00120)
* Heme biosynthesis, plants and bacteria, glutamate => heme (M00121)
* Molybdenum cofactor biosynthesis, GTP => molybdenum cofactor (M00880)
